1367477.3 (emmamglass/ProbioticsAndWomensHealth): Ascorbate and aldarate metabolism
Organism: Bacillus infantis NRRL B-14911
6 reactions and 11 genes.
The model file names no subsystems; reactions are grouped by the subsystem or pathway that their identifiers have in BiGG, VMH, KEGG or MetaCyc, so a group may be only a fragment of its pathway.
Identifiers like cohn:KCTCHS21_21120 are KEGG genes, often of other species, which seem to stand in for this genome's matching genes.

reaction | equation | compartment | EC | gene rule | PMID
L-Galactose:Nad+ 1-Oxidoreductase | L-Galactose + NAD ⇌ L-Galactono-1,4-lactone + NADH + H+ | cytosol | 1.1.1.122, 1.1.1.316 | cohn:KCTCHS21_21120 | -
2-Dehydro-3-deoxy-L-arabinonate hydro-lyase | 2-Dehydro-3-deoxy-L-pentonate → 2,5-Dioxopentanoate + H2O | cytosol | 4.2.1.141, 4.2.1.43 | sli:Slin_0609 | -
D-Glucuronolactone:NAD+ oxidoreductase | Glucurone + 2 H2O + NAD ⇌ D-Glucarate + NADH + 3 H+ | cytosol | 1.2.1.3 | bif:N288_02875 or bif:N288_12280 or bif:N288_14955 or bif:N288_04285 or bif:N288_11990 | -
rxn07486 | L-Ascorbate + Protein N-pros-phosphohistidine ⇌ L-Ascorbate 6-phosphate + Protein histidine | cytosol | 2.7.1.69 | nmk:CHR53_15255 or bcir:C2I06_15950 | -
L-ascorbate 6-phosphate lactonase | H2O + L-Ascorbate 6-phosphate ⇌ 3-keto-L-gulonate-6-phosphate | cytosol | 3.1.1.- | plen:EIM92_01785 | -
L-Arabinose:NAD+ 1-oxidoreductase | alpha-L-Arabinose + NAD ⇌ L-Arabinono-1,4-lactone + NADH + H+ | cytosol | 1.1.1.46 | led:BBK82_32245 | -